One subsystem of bin1 (pavan-kumar-s/community_modelling), a genome-scale metabolic model of an organism or community that the file does not name: 5 reactions and 16 genes.

- H+ + NADH + Maleylacetate → NAD + 3-Oxoadipate in the cytosol. 3-oxoadipate:NAD+ oxidoreductase (EC 1.3.1.32), encoded by NODE_1_898772_900193 or NODE_1_812523_814019 or NODE_1_903812_902646 or NODE_1_1200312_1198930 or NODE_11_68682_67147 or NODE_18_38505_39989 or NODE_18_48292_49734 or NODE_2_64478_62970 or NODE_2_403450_401999 or NODE_2_480556_482028 or NODE_3_359885_358416 or NODE_3_333738_335219 or NODE_3_53816_52359 or NODE_5_69304_67850 or NODE_5_43760_45118.
- H+ + NADPH + Maleylacetate → NADP + 3-Oxoadipate in the cytosol. 3-oxoadipate:NADP+ oxidoreductase (EC 1.3.1.32), encoded by NODE_1_898772_900193 or NODE_1_812523_814019 or NODE_1_903812_902646 or NODE_1_1200312_1198930 or NODE_11_68682_67147 or NODE_18_38505_39989 or NODE_18_48292_49734 or NODE_2_64478_62970 or NODE_2_403450_401999 or NODE_2_480556_482028 or NODE_3_359885_358416 or NODE_3_333738_335219 or NODE_3_53816_52359 or NODE_5_69304_67850 or NODE_5_43760_45118.
- H2O + NAD + Vanillin → 2 H+ + NADH + Vanillate in the cytosol. vanillin:NAD oxidoreductase (EC 1.2.1.67), encoded by NODE_1_903812_902646 or NODE_18_48292_49734 or NODE_3_53840_52395.
- H2O + NAD + Protocatechualdehyde ⇌ H+ + NADH + Protocatechuate in the cytosol. Vanillin: NAD oxidoreductase (34dhbald) (EC 1.2.1.67), encoded by NODE_1_903812_902646 or NODE_18_48292_49734 or NODE_3_53840_52395.
- H+ + NADH + 5-Methylmaleylacetate → NAD + 2-Methyl-3-oxoadipate in the cytosol. maleylacetate reductase (EC 1.3.1.32), encoded by NODE_1_898772_900193 or NODE_1_812523_814019 or NODE_1_903812_902646 or NODE_1_1200312_1198930 or NODE_11_68682_67147 or NODE_18_38505_39989 or NODE_18_48292_49734 or NODE_2_64478_62970 or NODE_2_403450_401999 or NODE_2_480556_482028 or NODE_3_359885_358416 or NODE_3_333738_335219 or NODE_3_53816_52359 or NODE_5_69304_67850 or NODE_5_43760_45118.

Subsystem: pinoresinol degradation